Fatty acid elongation in Mageeibacillus indolicus UPII9-5
Subsystem of 699246.3 (emmamglass/ProbioticsAndWomensHealth), a genome-scale metabolic model of Mageeibacillus indolicus UPII9-5. It holds 7 reactions and 1 gene.
The model file names no subsystems; reactions are grouped by the subsystem or pathway that their identifiers have in BiGG, VMH, KEGG or MetaCyc, so a group may be only a fragment of its pathway.
Identifiers like dex:HWD60_13890 are KEGG genes, often of other species, which seem to stand in for this genome's matching genes.

- (S)-Hydroxyoctanoyl-CoA <=> (2E)-Octenoyl-CoA + H2O in the cytosol. Enoyl-Coa Hydratase (C8:0) (EC 4.2.1.17, 4.2.1.74), encoded by dex:HWD60_13890.
- (S)-Hydroxyhexanoyl-CoA <=> H2O + (2E)-Hexenoyl-CoA in the cytosol. Enoyl-Coa Hydratase (C6:0) (EC 4.2.1.-, 4.2.1.17, 4.2.1.74), encoded by dex:HWD60_13890.
- (S)-3-Hydroxytetradecanoyl-CoA <=> (2E)-Tetradecenoyl-CoA + H2O in the cytosol. Enoyl-Coa Hydratase (C14:0) (EC 4.2.1.17, 4.2.1.74), encoded by dex:HWD60_13890.
- (S)-3-Hydroxydodecanoyl-CoA <=> (2E)-Dodecenoyl-CoA + H2O in the cytosol. Enoyl-Coa Hydratase (C12:0) (EC 4.2.1.17, 4.2.1.74), encoded by dex:HWD60_13890.
- (S)-Hydroxydecanoyl-CoA <=> (2E)-Decenoyl-CoA + H2O in the cytosol. Enoyl-Coa Hydratase (C10:0) (EC 4.2.1.17, 4.2.1.74), encoded by dex:HWD60_13890.
- (S)-3-Hydroxyacyl-CoA <=> trans-2-Enoyl-CoA + H2O in the cytosol. (3S)-3-Hydroxyacyl-CoA hydro-lyase (EC 4.2.1.-, 4.2.1.134, 4.2.1.17), encoded by dex:HWD60_13890.
- (S)-3-Hydroxyhexadecanoyl-CoA <=> (2E)-Hexadecenoyl-CoA + H2O in the cytosol. Enoyl-Coa Hydratase (C16:0) (EC 4.2.1.17, 4.2.1.74), encoded by dex:HWD60_13890.